One subsystem of Lactobacillus delbrueckii subsp. bulgaricus strain CRL871 (Tjmoutinho/Lactobacillus), a genome-scale metabolic model of Lactobacillus delbrueckii subsp. bulgaricus: 6 reactions and 8 genes.
The model file names no subsystems; reactions are grouped by the subsystem or pathway that their identifiers have in BiGG, VMH, KEGG or MetaCyc, so a group may be only a fragment of its pathway.

- Pyruvate + D-methylmalonyl-CoA <=> Oxaloacetate + Propionyl-CoA in the cytosol. (S)-2-Methyl-3-oxopropanoyl-CoA:pyruvate carboxyltransferase (EC 2.1.3.1), encoded by 1585_._12_._peg_._373.
- Pyruvate + Malonyl-CoA <=> Acetyl-CoA + Oxaloacetate in the cytosol. Malonyl-CoA:pyruvate carboxytransferase (EC 2.1.3.1), encoded by 1585_._12_._peg_._373.
- Phosphate + Propionyl-CoA <=> CoA + Propionyl phosphate in the cytosol. propanoyl-CoA:phosphate propanoyltransferase (EC 2.3.1.-, 2.3.1.222, 2.3.1.8), encoded by 1585_._12_._peg_._1269 or 1585_._12_._peg_._548 or 1585_._12_._peg_._549.
- ATP + Propionate <=> ADP + Propionyl phosphate in the cytosol. ATP:propanoate phosphotransferase (EC 2.7.2.1, 2.7.2.15), encoded by 1585_._12_._peg_._592.
- NADP + CoA + 3-Oxopropanoate <=> NADPH + H+ + Malonyl-CoA in the cytosol. 3-oxopropanoate:NADP+ oxidoreductase (CoA-malonylating) (EC 1.2.1.-, 1.2.1.18, 1.2.1.75), encoded by 1585_._12_._peg_._1308.
- NAD + 2-Hydroxybutyrate <=> NADH + H+ + 2-Oxobutyrate in the cytosol. 2-Hydroxybutyrate:NAD+ oxidoreductase (EC 1.1.1.27), encoded by 1585_._12_._peg_._2814 or 1585_._12_._peg_._888.

Genes: 1585_._12_._peg_._373, 1585_._12_._peg_._1308, 1585_._12_._peg_._1269, 1585_._12_._peg_._548, 1585_._12_._peg_._549, 1585_._12_._peg_._592, 1585_._12_._peg_._2814, 1585_._12_._peg_._888

Subsystem: Propanoate metabolism